Pathway: Carbon metabolism - Methylovirgula sp. HY1
KEGG pathway mehy01200
Organism: Methylovirgula sp. HY1 (Prokaryotes > Bacteria > Alphaproteobacteria > Methylovirgula)
Derived from the reference map by orthology, which does not show that the pathway is active here.
Only part of this genome's gene assignments is listed here.
Class: Pathway map

Formaldehyde assimilation, serine pathway (module M00346, complete in this genome):
(1) Glycine => L-Serine. 5,10-Methylenetetrahydrofolate + Glycine + H2O <=> Tetrahydrofolate + L-Serine (R00945, EC 2.1.2.1). Catalysed by glycine hydroxymethyltransferase: glyA2 (MHY1_00486).
(2) L-Serine => Hydroxypyruvate. L-Serine + Glyoxylate <=> Hydroxypyruvate + Glycine (R00588, EC 2.6.1.45). Catalysed by alanine-glyoxylate transaminase / serine-glyoxylate transaminase / serine-pyruvate transaminase: MHY1_03278.
(3) Hydroxypyruvate => D-Glycerate. D-Glycerate + NAD+ <=> Hydroxypyruvate + NADH + H+ (R01388, EC 1.1.1.29). Catalysed by glycerate dehydrogenase: hprA (MHY1_00364).
(4) D-Glycerate => 2-Phospho-D-glycerate. D-Glycerate + ATP <=> 2-Phospho-D-glycerate + ADP (R08572, EC 2.7.1.165). Catalysed by glycerate 2-kinase: gck (MHY1_00421).
(5) 2-Phospho-D-glycerate <=> Phosphoenolpyruvate. 2-Phospho-D-glycerate <=> Phosphoenolpyruvate + H2O (R00658, EC 4.2.1.11). Catalysed by enolase 1/2/3: eno (MHY1_00733).
(6) Phosphoenolpyruvate => Oxaloacetate. Orthophosphate + Oxaloacetate <=> H2O + Phosphoenolpyruvate + CO2 (R00345, EC 4.1.1.31). Catalysed by phosphoenolpyruvate carboxylase: ppc (MHY1_00857).
(7) Oxaloacetate <=> (S)-Malate. (S)-Malate + NAD+ <=> Oxaloacetate + NADH + H+ (R00342, EC 1.1.1.37). Catalysed by malate dehydrogenase: mdh (MHY1_02732).
(8) (S)-Malate => L-Malyl-CoA. ATP + (S)-Malate + CoA <=> ADP + Orthophosphate + L-Malyl-CoA (R01256, EC 6.2.1.9). Catalysed by malate-CoA ligase subunit alpha: mktB (MHY1_02392); malate-CoA ligase subunit beta: mktA (MHY1_02391).
(9) L-Malyl-CoA <=> Glyoxylate. L-Malyl-CoA <=> Acetyl-CoA + Glyoxylate (R00473, EC 4.1.3.24). Catalysed by malyl-CoA/(S)-citramalyl-CoA lyase: mcl1 (MHY1_02393).
(10) Glyoxylate => Glycine. Reaction R00588 (MHY1_03278), as in step 2 of module M00346.

Glycolysis, core module involving three-carbon compounds (module M00002, complete in this genome):
(1) Glycerone phosphate <=> D-Glyceraldehyde 3-phosphate. D-Glyceraldehyde 3-phosphate <=> Glycerone phosphate (R01015, EC 5.3.1.1). Catalysed by triosephosphate isomerase (TIM): tpiA (MHY1_00742).
(2) D-Glyceraldehyde 3-phosphate <=> 3-Phospho-D-glyceroyl phosphate. D-Glyceraldehyde 3-phosphate + Orthophosphate + NAD+ <=> 3-Phospho-D-glyceroyl phosphate + NADH + H+ (R01061, EC 1.2.1.12). Catalysed by glyceraldehyde 3-phosphate dehydrogenase (phosphorylating): gap (MHY1_01704).
(3) 3-Phospho-D-glyceroyl phosphate <=> 3-Phospho-D-glycerate. ATP + 3-Phospho-D-glycerate <=> ADP + 3-Phospho-D-glyceroyl phosphate (R01512, EC 2.7.2.3). Catalysed by phosphoglycerate kinase: pgk/tpi_1 (MHY1_00070), pgk/tpi_2 (MHY1_01703).
(4) 3-Phospho-D-glycerate <=> 2-Phospho-D-glycerate. 2-Phospho-D-glycerate <=> 3-Phospho-D-glycerate (R01518, EC 5.4.2.11). Catalysed by 2,3-bisphosphoglycerate-dependent phosphoglycerate mutase: gpmA (MHY1_02263).
(5) 2-Phospho-D-glycerate <=> Phosphoenolpyruvate. Reaction R00658 (eno), as in step 5 of module M00346.
(6) Phosphoenolpyruvate => Pyruvate. ATP + Pyruvate <=> ADP + Phosphoenolpyruvate (R00200, EC 2.7.1.40). Catalysed by pyruvate kinase: ttuE (MHY1_01681).

Pentose phosphate pathway, oxidative phase, glucose-6P => ribulose-5P (module M00006, complete in this genome):
(1) beta-D-Glucose 6-phosphate => D-Glucono-1,5-lactone 6-phosphate. beta-D-Glucose 6-phosphate + NADP+ <=> D-Glucono-1,5-lactone 6-phosphate + NADPH + H+ (R02736, EC 1.1.1.363, 1.1.1.49). Catalysed by glucose-6-phosphate 1-dehydrogenase: zwf (MHY1_00342). Alternatively: beta-D-Glucose 6-phosphate + NAD+ <=> D-Glucono-1,5-lactone 6-phosphate + NADH + H+ (R10907, EC 1.1.1.363). Catalysed by glucose-6-phosphate 1-dehydrogenase: zwf.
(2) D-Glucono-1,5-lactone 6-phosphate => 6-Phospho-D-gluconate. D-Glucono-1,5-lactone 6-phosphate + H2O <=> 6-Phospho-D-gluconate (R02035, EC 3.1.1.31). Catalysed by 6-phosphogluconolactonase: pgl (MHY1_00345).
(3) 6-Phospho-D-gluconate => D-Ribulose 5-phosphate. 6-Phospho-D-gluconate + NADP+ <=> D-Ribulose 5-phosphate + CO2 + NADPH + H+ (R01528, EC 1.1.1.44). Catalysed by 6-phosphogluconate dehydrogenase: MHY1_00341. Alternatively: 6-Phospho-D-gluconate + NAD+ <=> D-Ribulose 5-phosphate + CO2 + NADH + H+ (R10221, EC 1.1.1.343). Catalysed by 6-phosphogluconate dehydrogenase: MHY1_00341.

Citrate cycle, second carbon oxidation, 2-oxoglutarate => oxaloacetate (module M00011, complete in this genome):
(1) 2-Oxoglutarate + Enzyme N6-(lipoyl)lysine => [Dihydrolipoyllysine-residue succinyltransferase] S-succinyldihydrolipoyllysine. 2-Oxoglutarate + Thiamin diphosphate <=> 3-Carboxy-1-hydroxypropyl-ThPP + CO2 (R00621, EC 1.2.4.2). Catalysed by 2-oxoglutarate dehydrogenase E1 component: sucA (MHY1_02735). Then: 3-Carboxy-1-hydroxypropyl-ThPP + Enzyme N6-(lipoyl)lysine <=> [Dihydrolipoyllysine-residue succinyltransferase] S-succinyldihydrolipoyllysine + Thiamin diphosphate (R03316, EC 1.2.4.2). Catalysed by 2-oxoglutarate dehydrogenase E1 component: sucA. Alternatively: 2-Oxoglutarate + Enzyme N6-(lipoyl)lysine <=> [Dihydrolipoyllysine-residue succinyltransferase] S-succinyldihydrolipoyllysine + CO2 (R01700, EC 1.2.4.2). Catalysed by 2-oxoglutarate dehydrogenase E1 component: sucA.
(2) [Dihydrolipoyllysine-residue succinyltransferase] S-succinyldihydrolipoyllysine => Succinyl-CoA + Enzyme N6-(dihydrolipoyl)lysine. Succinyl-CoA + Enzyme N6-(dihydrolipoyl)lysine <=> CoA + [Dihydrolipoyllysine-residue succinyltransferase] S-succinyldihydrolipoyllysine (R02570, EC 2.3.1.61). Catalysed by 2-oxoglutarate dehydrogenase E2 component (dihydrolipoamide succinyltransferase): sucB (MHY1_02736).
(3) Enzyme N6-(dihydrolipoyl)lysine => Enzyme N6-(lipoyl)lysine. Enzyme N6-(dihydrolipoyl)lysine + NAD+ <=> Enzyme N6-(lipoyl)lysine + NADH + H+ (R07618, EC 1.8.1.4). Catalysed by dihydrolipoyl dehydrogenase: lpd_1 (MHY1_00662), lpd3 (MHY1_02738).
(4) Succinyl-CoA <=> Succinate. ATP + Succinate + CoA <=> ADP + Orthophosphate + Succinyl-CoA (R00405, EC 6.2.1.5). Catalysed by succinyl-CoA synthetase alpha subunit: sucD_1 (MHY1_01629), sucD_3 (MHY1_02734); succinyl-CoA synthetase beta subunit: sucC_1 (MHY1_01628), sucC_3 (MHY1_02733).
(5) Succinate <=> Fumarate. Quinone + Succinate <=> Hydroquinone + Fumarate (R02164, EC 1.3.5.1). Catalysed by succinate dehydrogenase flavoprotein subunit: sdhA (MHY1_01766); succinate dehydrogenase iron-sulfur subunit: sdhB (MHY1_01765); succinate dehydrogenase membrane anchor subunit: MHY1_01767.
(6) Fumarate <=> (S)-Malate. (S)-Malate <=> Fumarate + H2O (R01082, EC 4.2.1.2). Catalysed by fumarate hydratase, class I: fumA (MHY1_02599).
(7) (S)-Malate <=> Oxaloacetate. Reaction R00342 (mdh), as in step 7 of module M00346.

Glyoxylate cycle (module M00012, complete in this genome):
(1) Acetyl-CoA + Oxaloacetate <=> Citrate. Citrate + CoA <=> Acetyl-CoA + H2O + Oxaloacetate (R00351, EC 2.3.3.1, 2.3.3.5). Catalysed by citrate synthase: gltA_1 (MHY1_00613); 2-methylcitrate synthase: prpC (MHY1_02554).
(2) Citrate => cis-Aconitate. Reaction R01325.
(3) cis-Aconitate => Isocitrate. Reaction R01900.
(4) Isocitrate => Glyoxylate. Isocitrate <=> Succinate + Glyoxylate (R00479, EC 4.1.3.1). Catalysed by isocitrate/methylisocitrate lyase: icl1 (MHY1_02232).
(5) Acetyl-CoA + Glyoxylate => (S)-Malate. Reaction R00473 (mcl1), as in step 9 of module M00346. Then: L-Malyl-CoA + H2O <=> (S)-Malate + CoA (R10612).
(6) (S)-Malate <=> Oxaloacetate. Reaction R00342 (mdh), as in step 7 of module M00346.

Pentose phosphate pathway, non-oxidative phase, fructose-6P => ribose-5P (module M00007, complete in this genome):
(1) D-Fructose 6-phosphate + D-Glyceraldehyde 3-phosphate <=> D-Erythrose 4-phosphate + D-Xylulose 5-phosphate (R01067, EC 2.2.1.1). Catalysed by transketolase: tktA (MHY1_01879), fas2 (MHY1_p00191), fas3 (MHY1_p00192).
(2) D-Erythrose 4-phosphate + D-Fructose 6-phosphate <=> Sedoheptulose 7-phosphate + D-Glyceraldehyde 3-phosphate. Sedoheptulose 7-phosphate + D-Glyceraldehyde 3-phosphate <=> D-Erythrose 4-phosphate + D-Fructose 6-phosphate (R08575, EC 2.2.1.2). Catalysed by transaldolase: talB (MHY1_02343).
(3) Sedoheptulose 7-phosphate + D-Glyceraldehyde 3-phosphate <=> D-Ribose 5-phosphate + D-Xylulose 5-phosphate (R01641, EC 2.2.1.1). Catalysed by transketolase: tktA, fas2, fas3.
(4) D-Xylulose 5-phosphate <=> D-Ribulose 5-phosphate. Reaction R01529.
(5) D-Ribulose 5-phosphate <=> D-Ribose 5-phosphate. D-Ribose 5-phosphate <=> D-Ribulose 5-phosphate (R01056, EC 5.3.1.6). Catalysed by ribose 5-phosphate isomerase A: rpiA (MHY1_00156).

Pyruvate oxidation, pyruvate => acetyl-CoA (module M00307, complete in this genome):
(1) Pyruvate + Thiamin diphosphate => 2-(alpha-Hydroxyethyl)thiamine diphosphate. Pyruvate + Thiamin diphosphate <=> 2-(alpha-Hydroxyethyl)thiamine diphosphate + CO2 (R00014, EC 1.2.4.1). Catalysed by pyruvate dehydrogenase E1 component subunit alpha: acoA (MHY1_00658), acoA (MHY1_p00162); pyruvate dehydrogenase E1 component subunit beta: bfmBAB (MHY1_00659), pdhB (MHY1_p00161).
(2) 2-(alpha-Hydroxyethyl)thiamine diphosphate + Enzyme N6-(lipoyl)lysine <=> [Dihydrolipoyllysine-residue acetyltransferase] S-acetyldihydrolipoyllysine + Thiamin diphosphate (R03270, EC 1.2.4.1). Catalysed by pyruvate dehydrogenase E1 component subunit alpha: acoA; pyruvate dehydrogenase E1 component subunit beta: bfmBAB, pdhB.
(3) [Dihydrolipoyllysine-residue acetyltransferase] S-acetyldihydrolipoyllysine => Acetyl-CoA + Enzyme N6-(dihydrolipoyl)lysine. Acetyl-CoA + Enzyme N6-(dihydrolipoyl)lysine <=> CoA + [Dihydrolipoyllysine-residue acetyltransferase] S-acetyldihydrolipoyllysine (R02569, EC 2.3.1.12). Catalysed by pyruvate dehydrogenase E2 component (dihydrolipoyllysine-residue acetyltransferase): pdhC (MHY1_00660), odhB (MHY1_p00160).
  Alternative to steps 1-3: Pyruvate => Acetyl-CoA. Pyruvate + CoA + NAD+ <=> Acetyl-CoA + CO2 + NADH + H+ (R00209, EC 1.2.1.104). Catalysed by pyruvate dehydrogenase E1 component subunit alpha: acoA; pyruvate dehydrogenase E1 component subunit beta: bfmBAB, pdhB; dihydrolipoyl dehydrogenase: lpd_1, lpd3; pyruvate dehydrogenase E2 component (dihydrolipoyllysine-residue acetyltransferase): pdhC, odhB. Alternatively: 2 Reduced ferredoxin + Acetyl-CoA + CO2 + 2 H+ <=> 2 Oxidized ferredoxin + Pyruvate + CoA (R01196, EC 1.2.7.1). Catalysed by pyruvate-ferredoxin/flavodoxin oxidoreductase: nifJ (MHY1_p00022). Alternatively: Pyruvate + CoA + Oxidized flavodoxin <=> Acetyl-CoA + CO2 + Reduced flavodoxin (R10866, EC 1.2.8.1). Catalysed by pyruvate-ferredoxin/flavodoxin oxidoreductase: nifJ.
(4) Enzyme N6-(dihydrolipoyl)lysine => Enzyme N6-(lipoyl)lysine. Reaction R07618 (lpd_1, lpd3), as in step 3 of module M00011.

Cysteine biosynthesis, serine => cysteine (module M00021, complete in this genome):
(1) L-Serine => O-Acetyl-L-serine. L-Serine + Acetyl-CoA <=> O-Acetyl-L-serine + CoA (R00586, EC 2.3.1.30). Catalysed by serine O-acetyltransferase: cysE_1 (MHY1_01337), cysE_2 (MHY1_01564).
(2) O-Acetyl-L-serine + Hydrogen sulfide => L-Cysteine. O-Acetyl-L-serine + Hydrogen sulfide <=> L-Cysteine + Acetate (R00897, EC 2.5.1.47). Catalysed by cysteine synthase: cysK (MHY1_00697), cysK1 (MHY1_02537).

Phosphate acetyltransferase-acetate kinase pathway, acetyl-CoA => acetate (module M00579, complete in this genome):
(1) Acetyl-CoA <=> Acetyl phosphate. Acetyl-CoA + Orthophosphate <=> CoA + Acetyl phosphate (R00230, EC 2.3.1.8). Catalysed by phosphate acetyltransferase: pta (MHY1_00117).
(2) Acetyl phosphate <=> Acetate. ATP + Acetate <=> ADP + Acetyl phosphate (R00315, EC 2.7.2.1). Catalysed by acetate kinase: ackA (MHY1_00116).

Reductive pentose phosphate cycle (Calvin cycle) (module M00165, partly present):
(1) CO2 + D-Ribulose 1,5-bisphosphate => 3-Phospho-D-glycerate. D-Ribulose 1,5-bisphosphate + CO2 + H2O <=> 2 3-Phospho-D-glycerate (R00024, EC 4.1.1.39). Catalysed by ribulose-bisphosphate carboxylase large chain: cbbL (MHY1_01877); ribulose-bisphosphate carboxylase small chain: cbbS (MHY1_01876).
(2) 3-Phospho-D-glycerate <=> 3-Phospho-D-glyceroyl phosphate. Reaction R01512 (pgk/tpi_1, pgk/tpi_2), as in step 3 of module M00002.
(3) 3-Phospho-D-glyceroyl phosphate <=> D-Glyceraldehyde 3-phosphate. Reaction R01061 (gap), as in step 2 of module M00002.
(4) D-Glyceraldehyde 3-phosphate <=> Glycerone phosphate. Reaction R01015 (tpiA), as in step 1 of module M00002.
(5) D-Glyceraldehyde 3-phosphate + Glycerone phosphate <=> D-Fructose 1,6-bisphosphate. D-Fructose 1,6-bisphosphate <=> Glycerone phosphate + D-Glyceraldehyde 3-phosphate (R01068, EC 4.1.2.13). Catalysed by fructose-bisphosphate aldolase, class I: MHY1_01702; fructose-bisphosphate aldolase, class II: fbaA (MHY1_01878).
(6) D-Fructose 1,6-bisphosphate => D-Fructose 6-phosphate. D-Fructose 1,6-bisphosphate + H2O <=> D-Fructose 6-phosphate + Orthophosphate (R00762, EC 3.1.3.11). Catalysed by fructose-1,6-bisphosphatase I: fbp (MHY1_01881); fructose-1,6-bisphosphatase II / sedoheptulose-1,7-bisphosphatase: glpX (MHY1_01148).
(7) D-Fructose 6-phosphate + D-Glyceraldehyde 3-phosphate <=> D-Erythrose 4-phosphate + D-Xylulose 5-phosphate. Reaction R01067 (tktA, fas2, fas3), as in step 1 of module M00007.
(8) D-Erythrose 4-phosphate + Glycerone phosphate => Sedoheptulose 1,7-bisphosphate. Sedoheptulose 1,7-bisphosphate <=> Glycerone phosphate + D-Erythrose 4-phosphate (R01829, EC 4.1.2.13). Catalysed by fructose-bisphosphate aldolase, class I: MHY1_01702; fructose-bisphosphate aldolase, class II: fbaA.
(9) From the product of step 7: D-Erythrose 4-phosphate + D-Fructose 6-phosphate <=> Sedoheptulose 7-phosphate + D-Glyceraldehyde 3-phosphate. Reaction R08575 (talB), as in step 2 of module M00007.
(10) From the product of step 8: Sedoheptulose 1,7-bisphosphate => Sedoheptulose 7-phosphate. Sedoheptulose 1,7-bisphosphate + H2O <=> Sedoheptulose 7-phosphate + Orthophosphate (R01845, EC 3.1.3.11, 3.1.3.37). Catalysed by fructose-1,6-bisphosphatase II / sedoheptulose-1,7-bisphosphatase: glpX.
(11) Sedoheptulose 7-phosphate + D-Glyceraldehyde 3-phosphate <=> D-Ribose 5-phosphate + D-Xylulose 5-phosphate. Reaction R01641 (tktA, fas2, fas3), as in step 3 of module M00007.
(12) D-Ribose 5-phosphate <=> D-Ribulose 5-phosphate. Reaction R01056 (rpiA), as in step 5 of module M00007.
(13) From the product of step 11: D-Xylulose 5-phosphate <=> D-Ribulose 5-phosphate. Reaction R01529.
(14) D-Ribulose 5-phosphate => D-Ribulose 1,5-bisphosphate. Reaction R01523.

Glycolysis (Embden-Meyerhof pathway), glucose => pyruvate (module M00001, partly present):
(1) alpha-D-Glucose => alpha-D-Glucose 6-phosphate. ATP + alpha-D-Glucose <=> ADP + alpha-D-Glucose 6-phosphate (R01786, EC 2.7.1.2). Catalysed by glucokinase: glk (MHY1_p00080). Alternatively: Polyphosphate + alpha-D-Glucose <=> Polyphosphate + alpha-D-Glucose 6-phosphate (R02189, EC 2.7.1.63). Catalysed by polyphosphate glucokinase: ppgK (MHY1_00346).
(2) alpha-D-Glucose 6-phosphate <=> D-Fructose 6-phosphate (R13199, EC 5.3.1.9). Catalysed by glucose-6-phosphate isomerase: pgi (MHY1_02115).
(3) D-Fructose 6-phosphate => D-Fructose 1,6-bisphosphate. Reaction R00756 or R05805.
(4) D-Fructose 1,6-bisphosphate <=> Glycerone phosphate + D-Glyceraldehyde 3-phosphate. Reaction R01068 (MHY1_01702, fbaA), as in step 5 of module M00165.
(5) Glycerone phosphate <=> D-Glyceraldehyde 3-phosphate. Reaction R01015 (tpiA), as in step 1 of module M00002.
(6) D-Glyceraldehyde 3-phosphate <=> 3-Phospho-D-glyceroyl phosphate. Reaction R01061 (gap), as in step 2 of module M00002.
(7) 3-Phospho-D-glyceroyl phosphate <=> 3-Phospho-D-glycerate. Reaction R01512 (pgk/tpi_1, pgk/tpi_2), as in step 3 of module M00002.
(8) 3-Phospho-D-glycerate <=> 2-Phospho-D-glycerate. Reaction R01518 (gpmA), as in step 4 of module M00002.
(9) 2-Phospho-D-glycerate <=> Phosphoenolpyruvate. Reaction R00658 (eno), as in step 5 of module M00346.
(10) Phosphoenolpyruvate => Pyruvate. Reaction R00200 (ttuE), as in step 6 of module M00002.

Reductive citrate cycle (Arnon-Buchanan cycle) (module M00173, partly present):
(1) Acetyl-CoA <=> Pyruvate. Reaction R01196 (nifJ), as in the alternative to steps 1-3 of module M00307. Alternatively: Reaction R10866 (nifJ), as in the alternative to steps 1-3 of module M00307.
(2) Pyruvate => Phosphoenolpyruvate. ATP + Pyruvate + Orthophosphate <=> AMP + Phosphoenolpyruvate + Diphosphate (R00206, EC 2.7.9.1). Catalysed by pyruvate, orthophosphate dikinase: ppdK_1 (MHY1_00218), ppdK_2 (MHY1_01010).
(3) Phosphoenolpyruvate => Oxaloacetate. Reaction R00345 (ppc), as in step 6 of module M00346.
(4) Oxaloacetate <=> (S)-Malate. Reaction R00342 (mdh), as in step 7 of module M00346.
(5) (S)-Malate <=> Fumarate. Reaction R01082 (fumA), as in step 6 of module M00011.
(6) Fumarate <=> Succinate. Reaction R02164 (sdhA, sdhB, MHY1_01767), as in step 5 of module M00011.
(7) Succinate <=> Succinyl-CoA. Reaction R00405 (sucD_1, sucD_3, sucC_1, sucC_3), as in step 4 of module M00011.
(8) Succinyl-CoA <=> 2-Oxoglutarate. Reaction R01197.
(9) 2-Oxoglutarate <=> Isocitrate. Isocitrate + NADP+ <=> 2-Oxoglutarate + CO2 + NADPH + H+ (R00267, EC 1.1.1.42). Catalysed by isocitrate dehydrogenase: icd (MHY1_00030).
(10) Isocitrate => cis-Aconitate. Reaction R01900.
(11) cis-Aconitate => Citrate. Reaction R01325.
(12) Citrate => (3S)-Citryl-CoA. Reaction R01322.
(13) (3S)-Citryl-CoA => Oxaloacetate + Acetyl-CoA. Reaction R00354.

Photorespiration (module M00532, partly present):
(1) D-Ribulose 1,5-bisphosphate => 2-Phosphoglycolate + 3-Phospho-D-glycerate. D-Ribulose 1,5-bisphosphate + Oxygen <=> 3-Phospho-D-glycerate + 2-Phosphoglycolate (R03140, EC 4.1.1.39). Catalysed by ribulose-bisphosphate carboxylase large chain: cbbL; ribulose-bisphosphate carboxylase small chain: cbbS.
(2) 2-Phosphoglycolate => Glycolate. Reaction R01334.
(3) Glycolate + Oxygen => Glyoxylate + Hydrogen peroxide. Reaction R00475.
(4) Hydrogen peroxide => Oxygen. 2 Hydrogen peroxide <=> Oxygen + 2 H2O (R00009, EC 1.11.1.6). Catalysed by catalase: katA (MHY1_00432), srpA (MHY1_02516).
(5) From the product of step 3: Glyoxylate + L-Glutamate => 2-Oxoglutarate + Glycine. Glycine + 2-Oxoglutarate <=> Glyoxylate + L-Glutamate (R00372, EC 2.6.1.44). Catalysed by alanine-glyoxylate transaminase / serine-glyoxylate transaminase / serine-pyruvate transaminase: MHY1_03278.
  Alternative to step 5: Glyoxylate => Glycine. L-Alanine + Glyoxylate <=> Pyruvate + Glycine (R00369, EC 2.6.1.44). Catalysed by alanine-glyoxylate transaminase / serine-glyoxylate transaminase / serine-pyruvate transaminase: MHY1_03278.
(6) Glycine => L-Serine. Reaction R00945 (glyA2), as in step 1 of module M00346.
(7) L-Serine + Glyoxylate => Hydroxypyruvate + Glycine. Reaction R00588 (MHY1_03278), as in step 2 of module M00346.
(8) Hydroxypyruvate => D-Glycerate. Reaction R01388 (hprA), as in step 3 of module M00346.
(9) D-Glycerate => 3-Phospho-D-glycerate. Reaction R01514.
(10) From the product of step 7: Glycine => Ammonia. Glycine + Tetrahydrofolate + NAD+ <=> 5,10-Methylenetetrahydrofolate + Ammonia + CO2 + NADH + H+ (R01221, EC 1.4.1.27). Catalysed by dihydrolipoyl dehydrogenase: lpd_1, lpd3; glycine cleavage system T protein (aminomethyltransferase): gcvT (MHY1_01350); glycine cleavage system H protein: gcvH (MHY1_01351).

Glycine cleavage system (module M00621, partly present):
(1) Glycine + Lipoylprotein => [Protein]-S8-aminomethyldihydrolipoyllysine + CO2. Reaction R03425.
(2) [Protein]-S8-aminomethyldihydrolipoyllysine + Tetrahydrofolate <=> Dihydrolipoylprotein + 5,10-Methylenetetrahydrofolate + Ammonia (R04125, EC 2.1.2.10). Catalysed by glycine cleavage system T protein (aminomethyltransferase): gcvT.
(3) Dihydrolipoylprotein => Lipoylprotein. Dihydrolipoylprotein + NAD+ <=> Lipoylprotein + NADH + H+ (R03815, EC 1.8.1.4). Catalysed by dihydrolipoyl dehydrogenase: lpd_1, lpd3.
(4) From the substrate of step 2: Glycine + Tetrahydrofolate => Ammonia + 5,10-Methylenetetrahydrofolate. Reaction R01221 (lpd_1, lpd3, gcvT, gcvH), as in step 10 of module M00532.

Methane oxidation, methanotroph, methane => formaldehyde (module M00174, partly present):
(1) Methane => Methanol. Methane + Oxygen + NADH + H+ <=> Methanol + NAD+ + H2O (R01142, EC 1.14.13.25). Catalysed by methane monooxygenase component C: mmoC (MHY1_02907).
(2) Methanol => Formaldehyde. Methanol + 2 Ferricytochrome cL <=> Formaldehyde + 2 Ferrocytochrome cL + 2 H+ (R01146, EC 1.1.2.7). Catalysed by methanol dehydrogenase (cytochrome c) subunit 1: xoxF3 (MHY1_00912).

Further reactions:
  Acetyl-CoA => Malonyl-CoA. ATP + Acetyl-CoA + HCO3- <=> ADP + Orthophosphate + Malonyl-CoA (R00742, EC 6.4.1.2). Catalysed by acetyl-CoA carboxylase, biotin carboxylase subunit: accC (MHY1_00774); acetyl-CoA carboxylase carboxyl transferase subunit beta: accD (MHY1_03028); acetyl-CoA carboxylase biotin carboxyl carrier protein: accB (MHY1_00773).
  Propanoyl-CoA => (S)-Methylmalonyl-CoA. ATP + Propanoyl-CoA + HCO3- <=> ADP + Orthophosphate + (S)-Methylmalonyl-CoA (R01859, EC 6.4.1.3). Catalysed by propionyl-CoA carboxylase alpha subunit: accA1 (MHY1_00600); propionyl-CoA carboxylase beta subunit: pccB (MHY1_00599).
  Propanoyl-CoA <=> L-erythro-3-Methylmalyl-CoA. Propanoyl-CoA + Glyoxylate <=> L-erythro-3-Methylmalyl-CoA (R00934, EC 4.1.3.24). Catalysed by malyl-CoA/(S)-citramalyl-CoA lyase: mcl1.
  (3S)-Citramalyl-CoA <=> Acetyl-CoA + Pyruvate (R00237, EC 4.1.3.25). Catalysed by malyl-CoA/(S)-citramalyl-CoA lyase: mcl1.
  Crotonoyl-CoA <=> (S)-3-Hydroxybutanoyl-CoA. (S)-3-Hydroxybutanoyl-CoA <=> Crotonoyl-CoA + H2O (R03026, EC 4.2.1.150). Catalysed by short-chain-enoyl-CoA hydratase: crt_2 (MHY1_00970).
  Acetoacetyl-CoA <=> Acetyl-CoA. 2 Acetyl-CoA <=> CoA + Acetoacetyl-CoA (R00238, EC 2.3.1.9). Catalysed by acetyl-CoA C-acetyltransferase: phaA (MHY1_01650).
  CO2 <=> Formylmethanofuran. Formylmethanofuran + 2 Oxidized ferredoxin + H2O <=> Methanofuran + 2 Reduced ferredoxin + CO2 + 2 H+ (R03015, EC 1.2.7.12). Catalysed by formylmethanofuran dehydrogenase subunit C: fhcC (MHY1_02182).
  Formylmethanofuran => 5-Formyl-5,6,7,8-tetrahydromethanopterin. Formylmethanofuran + 5,6,7,8-Tetrahydromethanopterin <=> Methanofuran + 5-Formyl-5,6,7,8-tetrahydromethanopterin (R03390, EC 2.3.1.101). Catalysed by formylmethanofuran--tetrahydromethanopterin N-formyltransferase: fhcD (MHY1_02183).
  5-Formyl-5,6,7,8-tetrahydromethanopterin <=> 5,10-Methenyltetrahydromethanopterin. 5,10-Methenyltetrahydromethanopterin + H2O <=> 5-Formyl-5,6,7,8-tetrahydromethanopterin + H+ (R03464, EC 3.5.4.27). Catalysed by methenyltetrahydromethanopterin cyclohydrolase: mch (MHY1_02190).
  Acetate => Acetyl-CoA. ATP + Acetate + CoA <=> AMP + Diphosphate + Acetyl-CoA (R00235, EC 6.2.1.1). Catalysed by acetyl-CoA synthetase: acsA_1 (MHY1_02118).
  Formate + Tetrahydrofolate => 10-Formyltetrahydrofolate. Tetrahydrofolate + Formate + ATP <=> ADP + Orthophosphate + 10-Formyltetrahydrofolate (R00943, EC 6.3.4.3). Catalysed by formate--tetrahydrofolate ligase: fhs (MHY1_00290).
  10-Formyltetrahydrofolate => 5,10-Methenyltetrahydrofolate. 5,10-Methenyltetrahydrofolate + H2O <=> 10-Formyltetrahydrofolate + H+ (R01655, EC 3.5.4.9). Catalysed by methylenetetrahydrofolate dehydrogenase (NADP+) / methenyltetrahydrofolate cyclohydrolase: folD (MHY1_00770).
  5,10-Methenyltetrahydrofolate => 5,10-Methylenetetrahydrofolate. 5,10-Methylenetetrahydrofolate + NADP+ <=> 5,10-Methenyltetrahydrofolate + NADPH (R01220, EC 1.5.1.5). Catalysed by methylenetetrahydrofolate dehydrogenase (NADP+) / methenyltetrahydrofolate cyclohydrolase: folD.
  5,10-Methylenetetrahydrofolate => 5-Methyltetrahydrofolate. 5-Methyltetrahydrofolate + NAD+ <=> 5,10-Methylenetetrahydrofolate + NADH + H+ (R07168, EC 1.5.1.54). Catalysed by methylenetetrahydrofolate reductase (NADH): metF (MHY1_03207).
  3-Oxopropanoate => Acetyl-CoA. 3-Oxopropanoate + CoA + NAD+ <=> Acetyl-CoA + CO2 + NADH + H+ (R00705, EC 1.2.1.18, 1.2.1.27). Catalysed by malonate-semialdehyde dehydrogenase (acetylating) / methylmalonate-semialdehyde dehydrogenase: bauC (MHY1_02265).
  3-Oxopropanoate => Acetyl-CoA. 3-Oxopropanoate + CoA + NADP+ <=> Acetyl-CoA + CO2 + NADPH + H+ (R00706, EC 1.2.1.18). Catalysed by malonate-semialdehyde dehydrogenase (acetylating) / methylmalonate-semialdehyde dehydrogenase: bauC.
  3-Phosphonooxypyruvate => O-Phospho-L-serine. O-Phospho-L-serine + 2-Oxoglutarate <=> 3-Phosphonooxypyruvate + L-Glutamate (R04173, EC 2.6.1.52). Catalysed by phosphoserine aminotransferase: serC (MHY1_01305), serC (MHY1_p00151).
  D-Ribose 5-phosphate <=> 5-Phospho-alpha-D-ribose 1-diphosphate. ATP + D-Ribose 5-phosphate <=> AMP + 5-Phospho-alpha-D-ribose 1-diphosphate (R01049, EC 2.7.6.1). Catalysed by ribose-phosphate pyrophosphokinase: prs2 (MHY1_00126), prs (MHY1_01975).
  2-Oxoglutarate => Succinyl-CoA. 2-Oxoglutarate + CoA + NAD+ <=> Succinyl-CoA + CO2 + NADH + H+ (R08549, EC 1.2.1.105). Catalysed by 2-oxoglutarate dehydrogenase E1 component: sucA; dihydrolipoyl dehydrogenase: lpd_1, lpd3; 2-oxoglutarate dehydrogenase E2 component (dihydrolipoamide succinyltransferase): sucB.
  alpha-D-Glucose 6-phosphate <=> beta-D-Fructose 6-phosphate (R02740, EC 5.3.1.9). Catalysed by glucose-6-phosphate isomerase: pgi.
  L-Serine => Ammonia + Pyruvate. L-Serine <=> Pyruvate + Ammonia (R00220, EC 4.3.1.19). Catalysed by threonine dehydratase: tdcB (MHY1_03015).
  Formylmethanofuran => Formate. Formylmethanofuran + H2O <=> Formate + Methanofuran (R08060, EC 1.2.7.12). Catalysed by formylmethanofuran dehydrogenase subunit C: fhcC.
  Formate => CO2. Formate + NAD+ <=> H+ + CO2 + NADH (R00519, EC 1.17.1.9). Catalysed by formate dehydrogenase subunit gamma: fdoI (MHY1_00607).
  D-Gluconic acid => 6-Phospho-D-gluconate. ATP + D-Gluconic acid <=> ADP + 6-Phospho-D-gluconate (R01737, EC 2.7.1.12). Catalysed by gluconokinase: MHY1_00344.
  Formaldehyde => Formate. Formaldehyde + NAD+ + H2O <=> Formate + NADH + H+ (R00604, EC 1.2.1.46). Catalysed by glutathione-independent formaldehyde dehydrogenase: fdhA (MHY1_01105).
  Formaldehyde => 5,10-Methylenetetrahydromethanopterin. 5,6,7,8-Tetrahydromethanopterin + Formaldehyde <=> 5,10-Methylenetetrahydromethanopterin + H2O (R08058, EC 4.2.1.147). Catalysed by 5,6,7,8-tetrahydromethanopterin hydro-lyase: fae_1 (MHY1_00176), fae_2 (MHY1_02193), fae (MHY1_p00079).
  Formamide => Formate + Ammonia. Formamide + H2O <=> Formate + Ammonia (R00524, EC 3.5.1.49). Catalysed by formamidase: fmdA (MHY1_p00116).

Other genes on the map:
  prpB (MHY1_02553): methylisocitrate lyase [K03417; EC 4.1.3.30]

Modules complete in this genome:
  Cysteine biosynthesis, serine => cysteine (M00021)
  Formaldehyde assimilation, serine pathway (M00346)
  Citrate cycle, first carbon oxidation, oxaloacetate => 2-oxoglutarate (M00010)
  Citrate cycle, second carbon oxidation, 2-oxoglutarate => oxaloacetate (M00011)
  Glyoxylate cycle (M00012)
  Glycolysis, core module involving three-carbon compounds (M00002)
  PRPP biosynthesis, ribose-5P => PRPP (M00005)
  Pentose phosphate pathway, oxidative phase, glucose-6P => ribulose-5P (M00006)
  Pentose phosphate pathway, non-oxidative phase, fructose-6P => ribose-5P (M00007)
  Phosphate acetyltransferase-acetate kinase pathway, acetyl-CoA => acetate (M00579)
  CAM (Crassulacean acid metabolism), dark (M00168)
  Pyruvate oxidation, pyruvate => acetyl-CoA (M00307)
  Methylcitrate cycle (M00982)
